Cardiolipin Biosynthesis CL(a-13:0/i-24:0/i-12:0/i-17:0)[rac] (SMP0536597)

Organism: Mus musculus
Category: Metabolite Pathway / Metabolic

Description:
Cardiolipin (CL) is an important component of the inner mitochondrial membrane where it constitutes about 20% of the total lipid composition. It is essential for the optimal function of numerous enzymes that are involved in mitochondrial energy metabolism (Wikipedia). Cardiolipin biosynthesis occurs mainly in the mitochondria, but there also exists an alternative synthesis route for CDP-diacylglycerol that takes place in the endoplasmic reticulum. This second route may supplement this pathway. All membrane-localized enzymes are coloured dark green in the image. First, dihydroxyacetone phosphate (or glycerone phosphate) from glycolysis is used by the cytosolic enzyme glycerol-3-phosphate dehydrogenase [NAD(+)] to synthesize sn-glycerol 3-phosphate. Second, the mitochondrial outer membrane enzyme glycerol-3-phosphate acyltransferase esterifies an acyl-group to the sn-1 position of sn-glycerol 3-phosphate to form 1-acyl-sn-glycerol 3-phosphate (lysophosphatidic acid or LPA). Third, the enzyme 1-acyl-sn-glycerol-3-phosphate acyltransferase converts LPA into phosphatidic acid (PA or 1,2-diacyl-sn-glycerol 3-phosphate) by esterifying an acyl-group to the sn-2 position of the glycerol backbone. PA is then transferred to the inner mitochondrial membrane to continue cardiolipin synthesis. Fourth, magnesium-dependent phosphatidate cytidylyltransferase catalyzes the conversion of PA into CDP-diacylglycerol. Fifth, CDP-diacylglycerol--glycerol-3-phosphate 3-phosphatidyltransferase synthesizes phosphatidylglycerophosphate (PGP). Sixth, phosphatidylglycerophosphatase and protein-tyrosine phosphatase dephosphorylates PGP to form phosphatidylglycerol (PG). Last, cardiolipin synthase catalyzes the synthesis of cardiolipin by transferring a phosphatidyl group from a second CDP-diacylglycerol to PG. It requires a divalent metal cation cofactor.

Proteins:
Glycerol-3-phosphate dehydrogenase [NAD(+)], cytoplasmic (Gpd1, P13707); Glycerol-3-phosphate dehydrogenase [NAD(+)], cytoplasmic (Gpd1, Q5DTS5); 1-Acyl-sn-glycerol-3-phosphate acyltransferase epsilon (Agpat5, Q9D1E8); 1-acyl-sn-glycerol-3-phosphate acyltransferase epsilon (Agpat5, Q8CGN6); Phosphatidate cytidylyltransferase 2 (Cds2, Q99L43); Phosphatidate cytidylyltransferase 2 (Cds2, Q6NSU1); CDP-diacylglycerol--glycerol-3-phosphate 3-phosphatidyltransferase, mitochondrial (Pgs1, Q8BHF7); CDP-diacylglycerol--glycerol-3-phosphate 3-phosphatidyltransferase, mitochondrial (Pgs1, Q8R4R7); Phosphatidylglycerophosphatase and protein-tyrosine phosphatase 1 (Ptpmt1, Q66GT5); Phosphatidylglycerophosphatase and protein-tyrosine phosphatase 1 (Ptpmt1, Q9D622); Glycerol-3-phosphate acyltransferase; Cardiolipin synthase

Genes in the diagram:
Gpam, Crls1

Metabolites:
Anteisotridecanoyl-CoA; CDP-DG(a-13:0/i-24:0); CDP-DG(i-12:0/i-17:0); Coenzyme A; Cytidine monophosphate; Cytidine triphosphate; Dihydroxyacetone phosphate; Glycerol 3-phosphate; Hydrogen Ion; Isotetracosanoyl-CoA; LysoPA(a-13:0/0:0); NAD; NADH; PA(a-13:0/i-24:0); PG(16:0/16:0); PGP(a-13:0/i-24:0); Phosphate; Pyrophosphate; Water

Reactions among these elements:
1. Dihydroxyacetone phosphate + NADH => Glycerol 3-phosphate + NAD; catalysed by Glycerol-3-phosphate dehydrogenase [NAD(+)], cytoplasmic (Gpd1)
2. Anteisotridecanoyl-CoA + Glycerol 3-phosphate => Coenzyme A + LysoPA(a-13:0/0:0); catalysed by Glycerol-3-phosphate acyltransferase
3. LysoPA(a-13:0/0:0) + Isotetracosanoyl-CoA => PA(a-13:0/i-24:0) + Coenzyme A; catalysed by 1-Acyl-sn-glycerol-3-phosphate acyltransferase epsilon
4. Cytidine triphosphate + PA(a-13:0/i-24:0) => Pyrophosphate + CDP-DG(a-13:0/i-24:0); catalysed by Phosphatidate cytidylyltransferase 2
5. CDP-DG(a-13:0/i-24:0) + Glycerol 3-phosphate => PGP(a-13:0/i-24:0) + Cytidine monophosphate; catalysed by CDP-diacylglycerol--glycerol-3-phosphate 3-phosphatidyltransferase, mitochondrial

References:
PMID 3027100, PMID 3755721, PMID 3015943, PMID 1721057, PMID 16682971, PMID 16141072